Path2Models BMID000000141987: Glyoxylate and dicarboxylate metabolism
Organism: Acinetobacter calcoaceticus (strain PHEA-2)
32 reactions and 57 genes.
The model assigns no subsystems; reactions are grouped by the KEGG pathway of their KEGG reaction, so a group may be only a fragment of its pathway. Arrows are two-way because the pipeline did not curate directions.

reaction | equation | compartment | EC | gene rule | PMID
MNXR30609_i: isocitrate hydro-lyase (cis-aconitate-forming) | H2O + cis-aconitate(3-) <-> isocitrate(3-) | intracellular | 4.2.1.3 | acnB [BDGL_001615] or acnA [BDGL_003000] or acnA [BDGL_003463] | -
MNXR31733_i: isocitrate glyoxylate-lyase (succinate-forming) | isocitrate(3-) <-> succinate(2-) + glyoxylate | intracellular | 4.1.3.1 | aceA [BDGL_000289] | -
MNXR3388_i: acetyl-CoA:glyoxylate C-acetyltransferase (thioester-hydrolysing, carboxymethyl-forming) | H2O + acetyl-CoA(4-) + glyoxylate <-> H(+) + CoA + (S)-malate | intracellular | 2.3.3.9, 4.1.3.2 | glcB [BDGL_000970] or MetaCyc_GH86_982_MONOMER | -
MNXR3464_i: (S)-malate:NAD+ oxidoreductase | H(+) + NADH(2-) + oxaloacetate <-> NAD(+) + (S)-malate | intracellular | 1.1.1.299, 1.1.1.37, 1.1.1.38 | mdh [BDGL_002485] | -
MNXR9750_i: (S)-Malate:CoA ligase (ADP-forming) | CoA + ATP + (S)-malate <-> (S)-malyl-CoA + ADP + phosphate | intracellular | 6.2.1.9 | MetaCyc_GH86_2173_MONOMER | -
MNXR7109_i: (3S)-3-carboxy-3-hydroxypropanoyl-CoA glyoxylate-lyase (acetyl-CoA-forming) | acetyl-CoA(4-) + glyoxylate <-> (S)-malyl-CoA | intracellular | 4.1.3.24 | - | -
MNXR5147_i: (R)-Glycerate:NAD+ oxidoreductase | H(+) + NADH(2-) + 2-hydroxy-3-oxopropanoate <-> D-glycerate + NAD(+) | intracellular | 1.1.1.-, 1.1.1.60 | yhaE [BDGL_001250] or MetaCyc_GH86_1262_MONOMER | -
MNXR2756_i: ATP:(R)-glycerate 3-phosphotransferase | H(+) + 3-phospho-D-glycerate + ADP <-> D-glycerate + ATP | intracellular | 2.7.1.31 | glxK [BDGL_002077] or MetaCyc_GH86_2101_MONOMER | -
MNXR6034_i: (R)-Glycerate:NADP+ oxidoreductase | H(+) + 2-hydroxy-3-oxopropanoate + NADPH <-> D-glycerate + NADP(+) | intracellular | 1.1.1.60 | yhaE [BDGL_001250] or MetaCyc_GH86_1262_MONOMER | -
MNXR3016_i: D-Glycerate:NADP+ 2-oxidoreductase | H(+) + 3-hydroxypyruvate + NADPH <-> D-glycerate + NADP(+) | intracellular | 1.1.1.79, 1.1.1.81, 1.1.1.92 | - | -
MNXR7120_i: meso-tartrate:NAD+ oxidoreductase | H(+) + NADH(2-) + 2-hydroxy-3-oxosuccinate(2-) <-> (2R,3S)-tartrate + NAD(+) | intracellular | 1.1.1.93, 1.3.1.7 | yeaU [BDGL_000116] or MetaCyc_GH86_122_MONOMER | -
MNXR16467_i: R06180 | H(+) + NADH(2-) + 2-hydroxy-3-oxosuccinate(2-) <-> NAD(+) + L-tartrate | intracellular | 1.1.1.93 | yeaU [BDGL_000116] or MetaCyc_GH86_122_MONOMER | -
MNXR2758_i: glycine synthase | glycine + (6S)-5,6,7,8-tetrahydrofolate + NAD(+) <-> NADH(2-) + CO(2) + NH4(+) + (6R)-5,10-methylenetetrahydrofolate | intracellular | 1.4.4.2, 1.8.1.4, 2.1.2.10 | gcvH [BDGL_000921] or MetaCyc_GH86_2175_MONOMER | -
MNXR59452_i: Formate:ferricytochrome-b1 oxidoreductase | H(+) + CO(2) + ferrocytochrome b1 <-> formate + ferricytochrome b1 | intracellular | 1.2.2.1 | MetaCyc_GH86_2949_MONOMER | -
MNXR2317_i: 10-Formyltetrahydrofolate amidohydrolase | H2O + 10-formyltetrahydrofolate(2-) <-> H(+) + formate + (6S)-5,6,7,8-tetrahydrofolate | intracellular | 3.5.1.10 | purU1 [BDGL_003363] or MetaCyc_GH86_3434_MONOMER | -
MNXR2273_i: Formamide amidohydrolase | formamide + H2O <-> NH4(+) + formate | intracellular | 3.5.1.49 | MetaCyc_GH86_2904_MONOMER | -
MNXR31971_i: N-Formyl-L-glutamate amidohydrolase | formate + L-glutamate <-> N-formyl-L-glutamate(2-) + H2O | intracellular | 3.5.1.68 | - | -
MNXR2200_i: Formate:NAD+ oxidoreductase | formate + NAD(+) <-> NADH(2-) + CO(2) | intracellular | 1.2.1.2 | MetaCyc_GH86_2949_MONOMER | -
MNXR32767_i: L-Glutamate:ammonia ligase (ADP-forming) | H(+) + L-glutamine zwitterion + ADP + phosphate <-> NH4(+) + ATP + L-glutamate | intracellular | 6.3.1.2 | glnA [BDGL_001841] or glsA [BDGL_000240] or aspQ [BDGL_000847] or MetaCyc_GH86_1863_MONOMER or MetaCyc_GH86_2406_MONOMER | -
MNXR35431_i: L-glutamate:ferredoxin oxidoreductase (transaminating) | 2 H(+) + 2 reduced ferredoxin + 2-oxoglutarate + L-glutamine zwitterion <-> 2 oxidized ferredoxin + 2 L-glutamate | intracellular | 1.4.7.1 | MetaCyc_GH86_1526_MONOMER or MetaCyc_GH86_2698_MONOMER or MetaCyc_GH86_2699_MONOMER | -
MNXR2619_i: 5,10-Methylenetetrahydrofolate:glycine hydroxymethyltransferase | (6R)-5,10-methylenetetrahydrofolate + H2O + glycine <-> L-serine + (6S)-5,6,7,8-tetrahydrofolate | intracellular | 2.1.2.1 | glyA [BDGL_001800] or MetaCyc_GH86_1818_MONOMER | -
MNXR5465_i: L-Serine:glyoxylate aminotransferase | L-serine + glyoxylate <-> glycine + 3-hydroxypyruvate | intracellular | 2.6.1.45 | glyA [BDGL_001800] | -
MNXR3014_i: hydroxypyruvate aldose-ketose-isomerase | 3-hydroxypyruvate <-> 2-hydroxy-3-oxopropanoate | intracellular | 5.3.1.22 | hyi [BDGL_003479] or MetaCyc_GH86_3550_MONOMER | -
MNXR4981_i: (R,R)-tartrate hydro-lyase (oxaloacetate-forming) | H2O + oxaloacetate <-> L-tartrate | intracellular | 4.2.1.32, 4.2.1.81 | ttdB [BDGL_000408] or ttdA [BDGL_000409] or MetaCyc_GH86_417_MONOMER or MetaCyc_GH86_418_MONOMER | -
MNXR1487_i: 4-hydroxy-2-oxoglutarate glyoxylate-lyase (pyruvate-forming) | pyruvate + glyoxylate <-> 4-hydroxy-2-oxoglutarate(2-) | intracellular | 4.1.1.3, 4.1.2.14, 4.1.3.16 | eda [BDGL_003398] | -
MNXR443_i: citrate hydro-lyase (cis-aconitate-forming) | H2O + cis-aconitate(3-) <-> citrate | intracellular | 4.2.1.3, 4.2.1.4 | acnB [BDGL_001615] or acnA [BDGL_003000] or acnA [BDGL_003463] or MetaCyc_GH86_1627_MONOMER or MetaCyc_GH86_3496_MONOMER or MetaCyc_GH86_3534_MONOMER | -
MNXR1298_i: acetyl-CoA:oxaloacetate C-acetyltransferase (thioester-hydrolysing) | H2O + acetyl-CoA(4-) + oxaloacetate <-> H(+) + CoA + citrate | intracellular | 2.3.3.1, 2.3.3.3, 4.1.3.7 | gltA [BDGL_002157] or MetaCyc_GH86_2185_MONOMER | -
MNXR341_i: Acetyl-CoA:acetyl-CoA C-acetyltransferase | CoA + acetoacetyl-CoA(4-) <-> 2 acetyl-CoA(4-) | intracellular | 2.3.1.16, 2.3.1.9 | dcaF [BDGL_000732] or thlA [BDGL_001094] or fadI [BDGL_001535] or thlA [BDGL_002304] or fadA [BDGL_002313] | -
MNXR4193_i: 2-Phosphoglycolate phosphohydrolase | H2O + 2-phosphonatoglycolate(3-) <-> glycolate + phosphate | intracellular | 3.1.3.18 | BDGL_000092 or cbbZ [BDGL_002869] or gph2 [BDGL_002952] or gph [BDGL_003183] or ppaX [BDGL_003313] or MetaCyc_GH86_3006_MONOMER or MetaCyc_GH86_3384_MONOMER | -
MNXR13127_i: D-Ribulose 1,5-bisphosphate oxygenase | 2 H(+) + 3-phospho-D-glycerate + 2-phosphonatoglycolate(3-) <-> D-ribulose 1,5-bisphosphate(4-) + dioxygen | intracellular | 4.1.1.-, 4.1.1.39 | tcbE [BDGL_001110] | -
MNXR1045_i: hydrogen-peroxide:hydrogen-peroxide oxidoreductase | 2 H2O + dioxygen <-> 2 hydrogen peroxide | intracellular | 1.11.1.21, 1.11.1.6 | srpA [BDGL_000554] or katE [BDGL_000766] or MetaCyc_GH86_777_MONOMER or MetaCyc_GH86_3390_MONOMER | -
MNXR154_i: (3R)-3-Hydroxybutanoyl-CoA hydro-lyase | H2O + crotonoyl-CoA(4-) <-> (R)-3-hydroxybutanoyl-CoA(4-) | intracellular | 1.1.1.36, 4.2.1.55 | - | -